One subsystem of SRR9220395.asm1 (Gibbons-Lab/2021_microbiome_course_data), a genome-scale metabolic model of an organism or community that the file does not name: 7 reactions and 11 genes.
The model file names no subsystems; reactions are grouped by the subsystem or pathway that their identifiers have in BiGG, VMH, KEGG or MetaCyc, so a group may be only a fragment of its pathway.

reaction | equation | compartment | EC | gene rule | PMID
CD6P | CTP + D-Fructose 6-phosphate => CDP + D-Fructose 1,6-bisphosphate + H+ | cytosol | - | k141_28_2 | -
D Fructose 1 phosphate D glyceraldehyde 3 phosphate lyase | D-Fructose 1-phosphate <=> Dihydroxyacetone phosphate + D-Glyceraldehyde | cytosol | 4.1.2.13 | k141_100_10 or k141_24_1 or k141_27_6 | -
ID6P | D-Fructose 6-phosphate + ITP => D-Fructose 1,6-bisphosphate + H+ + IDP | cytosol | - | k141_28_2 | -
Mannose 1 phosphate guanylyltransferase | GTP + H+ + D-Mannose 1-phosphate => GDP-D-mannose + Diphosphate | cytosol | 2.7.7.13 | k141_220_26 or k141_8_25 | -
L-rhamnose transport via proton symport | H+ [extracellular space] + L-Rhamnose [extracellular space] => H+ [cytosol] + L-Rhamnose [cytosol] | several | - | k141_197_18 | -
D sorbitol dehydrogenase  D fructose producing | NAD+ + D-Sorbitol => D-Fructose + H+ + NADH | cytosol | 1.1.1.14, 1.1.1.15 | k141_203_130 or k141_31_18 or k141_38_8 or k141_57_69 | -
UTP:D-fructose-6-phosphate 1-phosphotransferase EC:2.7.1.11 | D-Fructose 6-phosphate + UTP => D-Fructose 1,6-bisphosphate + H+ + UDP | cytosol | - | k141_28_2 | -

Subsystem: Fructose and mannose metabolism